Mannheimia succiniciproducens MBEL55E SEED model (ModelSEED/ProjectNotebooks): Deoxyribose and Deoxynucleoside Catabolism
Organism: [Mannheimia] succiniciproducens MBEL55E
4 reactions and 4 genes.

1. Deoxyadenosine:orthophosphate ribosyltransferase (rxn01859), EC 2.4.2.1
   Phosphate + H+ + Deoxyadenosine <-> Adenine + deoxyribose-1-phosphate  (cytosol)
   Genes: peg.1787

2. Deoxyguanosine:orthophosphate ribosyltransferase (rxn01446), EC 2.4.2.1
   Phosphate + H+ + Deoxyguanosine <-> Guanine + deoxyribose-1-phosphate  (cytosol)
   Genes: peg.1787

3. 2-Deoxy-D-ribose-5-phosphate acetaldehyde-lyase (rxn00784), EC 4.1.2.4
   deoxyribose-5-phosphate <-> Acetaldehyde + Glyceraldehyde3-phosphate  (cytosol)
   Genes: peg.148

4. Deoxyribokinase (rxn01987), EC 2.7.1.15
   ADP + deoxyribose-5-phosphate <-> ATP + Thyminose  (cytosol)
   Genes: peg.189 or peg.270